Protein processing in endoplasmic reticulum - Thalassospira sp. A40-3
KEGG pathway thai04141
Organism: Thalassospira sp. A40-3 (Prokaryotes > Bacteria > Alphaproteobacteria > Thalassospira)
Projected from a reference pathway through KEGG orthologs, so not all of it need apply to this organism.
Only part of this genome's gene assignments is listed here.
Class: Genetic Information Processing > Folding, sorting and degradation

The endoplasmic reticulum (ER) is a subcellular organelle where proteins are folded with the help of lumenal chaperones. Newly synthesized peptides enter the ER via the sec61 pore and are glycosylated. Correctly folded proteins are packaged into transport vesicles that shuttle them to the Golgi complex. Misfolded proteins are retained within the ER lumen in complex with molecular chaperones. Proteins that are terminally misfolded bind to BiP and are directed toward degradation through the proteasome in a process called ER-associated degradation (ERAD). Accumulation of misfolded proteins in the ER causes ER stress and activates a signaling pathway called the unfolded protein response (UPR). In certain severe situations, however, the protective mechanisms activated by the UPR are not sufficient to restore normal ER function and cells die by apoptosis.

Genes
htpG (IT893_02930): molecular chaperone HtpG [K04079]
